2702.489 (emmamglass/bacterialvaginosis_interactions): Chloroalkane and chloroalkene degradation
Organism: Gardnerella vaginalis
3 reactions and 4 genes.
The model file names no subsystems; reactions are grouped by the subsystem or pathway that their identifiers have in BiGG, VMH, KEGG or MetaCyc, so a group may be only a fragment of its pathway.
The model names genes by KEGG entries, such as gvh:HMPREF9231_0240. These are probably homologs, not this organism's own genes.

- cis-3-Chloro-2-propene-1-ol + NAD ⇌ cis-3-Chloroallyl aldehyde + NADH + H+ in the cytosol. cis-3-Chloro-2-propene-1-ol:NAD+ oxidoreductase (EC 1.1.1.1), encoded by gvh:HMPREF9231_0240 or gvg:HMPREF0421_20841.
- Ethyne + H2O + ATP + H+ + Reducedferredoxin ⇌ Ethylene + ADP + Phosphate + Oxidizedferredoxin in the cytosol. Reduced Ferredoxin:Acetylene Oxidoreductase (Atp-Hydrolysing) (EC 1.18.6.1), encoded by mmob:F6R98_04795 or cyp:PCC8801_1785.
- H+ + 3-Oxopropanoate ⇌ CO2 + Acetaldehyde in the cytosol. rxn04782 (EC 4.1.1.-), no gene assigned.